Transport in Acinetobacter baylyi ADP1
Subsystem of iAbaylyiv4 (desmondlun/MOST), a genome-scale metabolic model of Acinetobacter baylyi ADP1. It holds 148 reactions and 132 genes.
The model file names no subsystems; reactions are grouped by the subsystem or pathway that their identifiers have in BiGG, VMH, KEGG or MetaCyc, so a group may be only a fragment of its pathway.

1. cytochrome oxidase bo (CYT-UBIQUINOL-OXID-O-RXN)
   o2 [cytosol] + 8 h+ [cytosol] + 2 ubiquinol(40) [cytosol] -> 2 ubiquinone(40) [cytosol] + 2 h2o [cytosol] + 8 h+ [periplasm]
   Genes: ACIAD_RS11100 and cyoC and cyoB and cyoA

2. transport of hexanoate [extraorganism;cytosol](secondary symport) (TRANS-RXN-C6:0)
   hexanoate [extraorganism] + h+ [periplasm] <-> h+ [cytosol] + hexanoate [cytosol]
   Genes: ACIAD_RS03860 or ACIAD_RS06595 or ACIAD_RS12605 or ACIAD_RS15345

3. transport of adenosine [extraorganism;cytosol](secondary symport) (TRANS-RXN-ADENOSINE)
   adenosine [extraorganism] + h+ [periplasm] <-> h+ [cytosol] + adenosine [cytosol]
   Genes: ACIAD_RS10920

4. transport of deoxyuridine [extraorganism;cytosol](secondary symport) (TRANS-RXN-DEOXYURIDINE)
   deoxyuridine [extraorganism] + h+ [periplasm] -> h+ [cytosol] + deoxyuridine [cytosol]
   Genes: ACIAD_RS10920

5. transport of l-glutamine [extraorganism;cytosol](passive) (TRANS-RXN-GLN)
   l-glutamine [extraorganism] -> l-glutamine [cytosol]

6. transport of benzylacetate [extraorganism;cytosol](passive) (TRANS-RXN-CPD-6501)
   benzylacetate [extraorganism] <-> benzylacetate [cytosol]

7. transport of d-aspartate [extraorganism;cytosol](passive) (TRANS-RXN-CPD-302)
   d-aspartate [extraorganism] -> d-aspartate [cytosol]

8. transport of l-ornithine [extraorganism;cytosol](secondary antiport) (TRANS-RXNIM-5812-BIS)
   h+ [cytosol] + l-ornithine [extraorganism] <-> l-ornithine [cytosol] + h+ [periplasm]
   Genes: ACIAD_RS06545

9. transport of benzyl alcohol [extraorganism;cytosol](passive) (TRANS-RXN-BENZYL-ALCOHOL)
   benzyl alcohol [extraorganism] -> benzyl alcohol [cytosol]

10. transport of ethane sulfonate [extraorganism;cytosol](primary active atp) (TRANS-RXN-ETHANESULFONATE)
   ethane sulfonate [extraorganism] + h2o [cytosol] + atp [cytosol] -> phosphate [cytosol] + adp [cytosol] + ethane sulfonate [cytosol]
   Genes: ACIAD_RS00175 and ssuC and ACIAD_RS00190 and ACIAD_RS00195 or ACIAD_RS07020 and ACIAD_RS07025 and ACIAD_RS07030 and ACIAD_RS07035 or ACIAD_RS07275 and ACIAD_RS07280 and ACIAD_RS07310 and ACIAD_RS07350

11. transport of acetoacetate [extraorganism;cytosol](passive) (TRANS-RXN-3-KETOBUTYRATE)
   acetoacetate [extraorganism] -> acetoacetate [cytosol]

12. transport of octanoate [extraorganism;cytosol](secondary symport) (TRANS-RXN-C8:0)
   octanoate [extraorganism] + h+ [periplasm] <-> h+ [cytosol] + octanoate [cytosol]
   Genes: ACIAD_RS03860 or ACIAD_RS06595 or ACIAD_RS12605 or ACIAD_RS15345

13. transport of homoserine [cytosol;extraorganism](secondary antiport) (TRANS-RXN-242A)
   homoserine [cytosol] + h+ [periplasm] -> h+ [cytosol] + homoserine [extraorganism]
   Genes: ACIAD_RS00805 or ACIAD_RS14340

14. transport of deoxyadenosine [extraorganism;cytosol](secondary symport) (TRANS-RXN-DEOXYADENOSINE)
   deoxyadenosine [extraorganism] + h+ [periplasm] -> h+ [cytosol] + deoxyadenosine [cytosol]
   Genes: ACIAD_RS10920

15. transport of beta-d-glucose [extraorganism;periplasm](passive) (RXNIM-3877)
   beta-d-glucose [extraorganism] <-> beta-d-glucose [periplasm]
   Genes: ACIAD_RS13475 or ACIAD_RS07905

16. transport of deoxyinosine [extraorganism;cytosol](secondary symport) (TRANS-RXN-DEOXYINOSINE)
   deoxyinosine [extraorganism] + h+ [periplasm] -> h+ [cytosol] + deoxyinosine [cytosol]
   Genes: ACIAD_RS10920

17. transport of taurine [extraorganism;cytosol](primary active atp) (TRANS-RXN-TAURINE)
   taurine [extraorganism] + h2o [cytosol] + atp [cytosol] -> phosphate [cytosol] + adp [cytosol] + taurine [cytosol]
   Genes: ACIAD_RS08815 and ACIAD_RS06765 and ACIAD_RS06775 and ACIAD_RS06770 or ACIAD_RS07020 and ACIAD_RS07025 and ACIAD_RS07030 and ACIAD_RS07035 or ACIAD_RS07275 and ACIAD_RS07280 and ACIAD_RS07310 and ACIAD_RS07350

18. transport of l-tryptophan [extraorganism;cytosol](secondary symport) (TRANS-RXN-TRP)
   l-tryptophan [extraorganism] + h+ [periplasm] <-> h+ [cytosol] + l-tryptophan [cytosol]
   Genes: ACIAD_RS06180 or ACIAD_RS13410

19. transport of phosphate [extraorganism;cytosol](secondary antiport) (TRANS-RXN-PI-ABC)
   phosphate [extraorganism] + h2o [cytosol] + atp [cytosol] -> 2 phosphate [cytosol] + adp [cytosol]
   Genes: ACIAD_RS05580 and pstC and pstA and pstB

20. transport of l-aspartate [extraorganism;cytosol](secondary symport) (TRANS-RXNIM-5855)
   l-aspartate [extraorganism] + h+ [periplasm] -> h+ [cytosol] + l-aspartate [cytosol]
   Genes: gltP

21. gluconate permease (RXNIM-3902)
   pqqh2 [periplasm] + gluconate [periplasm] -> pqq [periplasm] + gluconate [cytosol]
   Genes: ACIAD_RS02475

22. transport of deoxyguanosine [extraorganism;cytosol](secondary symport) (TRANS-RXN-DEOXYGUANOSINE)
   deoxyguanosine [extraorganism] + h+ [periplasm] -> h+ [cytosol] + deoxyguanosine [cytosol]
   Genes: ACIAD_RS10920

23. transport of octadenoate [extraorganism;cytosol](secondary symport) (TRANS-RXN-C18:0)
   octadenoate [extraorganism] + h+ [periplasm] <-> h+ [cytosol] + octadenoate [cytosol]
   Genes: ACIAD_RS03860 or ACIAD_RS06595 or ACIAD_RS12605 or ACIAD_RS15345

24. transport of hexadecanoate [extraorganism;cytosol](secondary symport) (TRANS-RXN-C16:0)
   hexadecanoate [extraorganism] + h+ [periplasm] <-> h+ [cytosol] + hexadecanoate [cytosol]
   Genes: ACIAD_RS03860 or ACIAD_RS06595 or ACIAD_RS12605 or ACIAD_RS15345

25. transport of ethanol-amine [extraorganism;cytosol](secondary symport) (TRANS-RXN-ETHANOL-AMINE)
   ethanol-amine [extraorganism] + h+ [periplasm] -> h+ [cytosol] + ethanol-amine [cytosol]
   Genes: eat

26. transport of glycine [extraorganism;cytosol](secondary symport) (TRANS-RXN-62B)
   glycine [extraorganism] + h+ [periplasm] -> h+ [cytosol] + glycine [cytosol]
   Genes: ACIAD_RS00550 or ACIAD_RS12105

27. transport of na+ [extraorganism;cytosol](secondary antiport) (TRANS-RXN-NA-CPA1)
   h+ [cytosol] + na+ [extraorganism] <-> na+ [cytosol] + h+ [periplasm]
   Genes: ACIAD_RS12940

28. cytochrome oxidase bd (CYT-UBIQUINOL-OXID-D-RXN)
   o2 [cytosol] + 4 h+ [cytosol] + 2 ubiquinol(40) [cytosol] -> 2 ubiquinone(40) [cytosol] + 2 h2o [cytosol] + 4 h+ [periplasm]
   Genes: ACIAD_RS10475 and cydB

29. transport of co2 [extraorganism;cytosol](passive) (TRANS-RXN-CARBON-DIOXIDE)
   co2 [extraorganism] <-> co2 [cytosol]

30. transport of phosphate [extraorganism;cytosol](secondary symport) (TRANS-RXN-PI)
   phosphate [extraorganism] + h+ [periplasm] -> phosphate [cytosol] + h+ [cytosol]
   Genes: ACIAD_RS16450

31. transport of p-hydroxybenzoate [extraorganism;cytosol](secondary symport) (TRANS-RXNIM-5788)
   h+ [periplasm] + p-hydroxybenzoate [extraorganism] <-> h+ [cytosol] + p-hydroxybenzoate [cytosol]
   Genes: pcaK

32. transport of malonate [extraorganism;cytosol](secondary symport) (TRANS-RXNIM-5786)
   na+ [extraorganism] + malonate [extraorganism] <-> malonate [cytosol] + na+ [cytosol]
   Genes: madL and madM

33. transport of malonate [extraorganism;cytosol](secondary symport) (TRANS-RXN-MALONATE)
   malonate [extraorganism] + h+ [periplasm] <-> malonate [cytosol] + h+ [cytosol]
   Genes: ACIAD_RS03260 or ACIAD_RS13355

34. transport of succinate [extraorganism;cytosol](secondary symport) (TRANS-RXN-SUC)
   h+ [periplasm] + succinate [extraorganism] -> succinate [cytosol] + h+ [cytosol]
   Genes: ACIAD_RS10205

35. transport of l-asparagine [extraorganism;cytosol](passive) (TRANS-RXN-ASN)
   l-asparagine [extraorganism] -> l-asparagine [cytosol]

36. transport of no3- [extraorganism;cytosol](primary active atp) (TRANS-RXNIM-5771)
   no3- [extraorganism] + h2o [cytosol] + atp [cytosol] -> phosphate [cytosol] + no3- [cytosol] + adp [cytosol]
   Genes: ACIAD_RS08815 and ACIAD_RS06765 and ACIAD_RS06775 and ACIAD_RS06770

37. transport of no3- [extraorganism;cytosol](secondary symport) (TRANS-RXNIM-5773)
   no3- [extraorganism] + h+ [periplasm] <-> h+ [cytosol] + no3- [cytosol]
   Genes: ACIAD_RS08805

38. transport of salicylate [extraorganism;cytosol](passive) (TRANS-RXN-CPD-110)
   salicylate [extraorganism] -> salicylate [cytosol]

39. transport of quinate [extraorganism;periplasm](passive) (TRANS-RXN-QUINATE)
   quinate [extraorganism] <-> quinate [periplasm]
   Genes: ACIAD_RS07905 or ACIAD_RS13475

40. transport of (r)-3-hydroxybutanoate [extraorganism;cytosol](passive) (TRANS-RXN-CPD-335)
   (r)-3-hydroxybutanoate [extraorganism] <-> (r)-3-hydroxybutanoate [cytosol]
   Genes: ACIAD_RS11400

41. transport of lactate [extraorganism;cytosol](secondary symport) (TRANS-RXN-104)
   lactate [extraorganism] + h+ [periplasm] -> lactate [cytosol] + h+ [cytosol]
   Genes: lldP

42. transport of lactate [extraorganism;cytosol](passive) (TRANS-RXN-L-LACTATE)
   lactate [extraorganism] <-> lactate [cytosol]

43. transport of uracil [extraorganism;cytosol](secondary symport) (TRANS-RXN-132)
   uracil [extraorganism] + h+ [periplasm] -> h+ [cytosol] + uracil [cytosol]
   Genes: ACIAD_RS16405 or rutG or ACIAD_RS00635 or ACIAD_RS03220 or ACIAD_RS03495 or ACIAD_RS05725

44. transport of ethanol [extraorganism;cytosol](passive) (TRANS-RXN-ETOH)
   ethanol [extraorganism] <-> ethanol [cytosol]

45. transport of no2- [cytosol;extraorganism](passive) (TRANS-RXN-1-BIS)
   no2- [cytosol] <-> no2- [extraorganism]
   Genes: ACIAD_RS08300 or ACIAD_RS16255

46. transport of malate [extraorganism;cytosol](secondary symport) TDT family (TRANS-RXN-MAL)
   malate [extraorganism] + h+ [periplasm] -> malate [cytosol] + h+ [cytosol]
   Genes: ACIAD_RS00130

47. transport of citrate [extraorganism;cytosol](secondary symport) (TRANS-RXN-CIT-MFS)
   citrate [extraorganism] + h+ [periplasm] <-> citrate [cytosol] + h+ [cytosol]
   Genes: tcuC or tcuC

48. transport of l-phenylalanine [extraorganism;cytosol](secondary symport) (TRANS-RXN-PHE)
   l-phenylalanine [extraorganism] + h+ [periplasm] <-> h+ [cytosol] + l-phenylalanine [cytosol]
   Genes: ACIAD_RS06180 or ACIAD_RS13410

49. transport of l-tyrosine [extraorganism;cytosol](secondary symport) (TRANS-RXN-TYR)
   l-tyrosine [extraorganism] + h+ [periplasm] <-> l-tyrosine [cytosol] + h+ [cytosol]
   Genes: ACIAD_RS06180 or ACIAD_RS13410

50. transport of pentanoate [extraorganism;cytosol](secondary symport) (TRANS-RXN-C5:0)
   pentanoate [extraorganism] + h+ [periplasm] <-> h+ [cytosol] + pentanoate [cytosol]
   Genes: ACIAD_RS03860 or ACIAD_RS06595 or ACIAD_RS12605 or ACIAD_RS15345

51. transport of fe+2 [extraorganism;cytosol](passive) (TRANS-RXN-FE_PLUS_2)
   fe+2 [extraorganism] <-> fe+2 [cytosol]
   Genes: feoB or ACIAD_RS06790 or ACIAD_RS02410

52. transport of o2 [extraorganism;cytosol](passive) (TRANS-RXN-OXYGEN-MOLECULE)
   o2 [extraorganism] <-> o2 [cytosol]

53. transport of acetate [extraorganism;cytosol](passive) (TRANS-RXN-ACET)
   acetate [extraorganism] <-> acetate [cytosol]

54. transport of l-threonine [cytosol;extraorganism](secondary antiport) (TRANS-RXN-THR-EFLX)
   h+ [periplasm] + l-threonine [cytosol] -> h+ [cytosol] + l-threonine [extraorganism]
   Genes: ACIAD_RS03480 or ACIAD_RS13455 or ACIAD_RS14340

55. transport of l-proline [extraorganism;cytosol](passive) (TRANS-RXNIM-5747-BIS)
   l-proline [extraorganism] <-> l-proline [cytosol]
   Genes: proP or ACIAD_RS04780

56. transport of glycerol [cytosol;extraorganism](passive) (TRANS-RXN-GLYCEROL-OUT)
   glycerol [cytosol] -> glycerol [extraorganism]

57. transport of cytosine [extraorganism;cytosol](secondary symport) (TRANS-RXNIM-5736)
   h+ [periplasm] + cytosine [extraorganism] -> h+ [cytosol] + cytosine [cytosol]
   Genes: ACIAD_RS11540

58. transport of d-serine [extraorganism;cytosol](passive) (TRANS-RXNIM-5731)
   d-serine [extraorganism] -> d-serine [cytosol]
   Genes: ACIAD_RS00550 or ACIAD_RS12105

59. transport of 2-aminobenzoate [extraorganism;cytosol](passive) (TRANS-RXN-ANTHRANILATE)
   2-aminobenzoate [extraorganism] <-> 2-aminobenzoate [cytosol]

60. transport of 2,3-butanediol [extraorganism;cytosol](passive) (TRANS-RXN-BUTANEDIOL)
   2,3-butanediol [extraorganism] -> 2,3-butanediol [cytosol]

61. peptidoglycan synthesis (PEPTIDOSYN-RXN)
   undecaprenyl-pyrophosphoryl-murnac-(pentapeptide)-n-acetylglucosamine [cytosol] -> undecaprenyl diphosphate [cytosol] + 0.9208 generic peptidoglycan (mass) [extraorganism] + 0.8 d-alanine [extraorganism]

62. transport of d-alanine [extraorganism;cytosol](passive) (TRANS-RXNIM-5733)
   d-alanine [extraorganism] -> d-alanine [cytosol]
   Genes: ACIAD_RS00550 or ACIAD_RS12105

63. transport of dodecanoate [extraorganism;cytosol](secondary symport) (TRANS-RXN-C12:0)
   dodecanoate [extraorganism] + h+ [periplasm] <-> h+ [cytosol] + dodecanoate [cytosol]
   Genes: ACIAD_RS03860 or ACIAD_RS06595 or ACIAD_RS12605 or ACIAD_RS15345

64. transport of betaine [extraorganism;cytosol](passive) (TRANS-RXNIM-5747)
   betaine [extraorganism] <-> betaine [cytosol]
   Genes: proP or ACIAD_RS04780

65. transport of propionate [extraorganism;cytosol](passive) (TRANS-RXN-PROPIONATE)
   propionate [extraorganism] <-> propionate [cytosol]

66. transport of guanosine [extraorganism;cytosol](secondary symport) (TRANS-RXN-GUANOSINE)
   guanosine [extraorganism] + h+ [periplasm] -> guanosine [cytosol] + h+ [cytosol]
   Genes: ACIAD_RS10920

67. transport of toluene [extraorganism;cytosol](primary active atp) (TRANS-RXNIM-5895)
   toluene [extraorganism] + h2o [cytosol] + atp [cytosol] -> phosphate [cytosol] + toluene [cytosol] + adp [cytosol]
   Genes: ACIAD_RS14700 and mlaD and mlaE and ACIAD_RS14715

68. transport of pyruvate [extraorganism;cytosol](passive) (TRANS-RXN-PYRUVATE)
   pyruvate [extraorganism] <-> pyruvate [cytosol]

69. transport of sorbate [extraorganism;cytosol](secondary symport) (TRANS-RXN-C6:2(c2,c4))
   sorbate [extraorganism] + h+ [periplasm] <-> h+ [cytosol] + sorbate [cytosol]
   Genes: ACIAD_RS03860 or ACIAD_RS06595 or ACIAD_RS12605 or ACIAD_RS15345

70. transport of pimelate [extraorganism;cytosol](secondary symport) (TRANS-RXN-CPD-205)
   h+ [periplasm] + pimelate [extraorganism] <-> h+ [cytosol] + pimelate [cytosol]
   Genes: ACIAD_RS07805

71. transport of fe+2 [extraorganism;cytosol](secondary symport) (TRANS-RXN-FE-NRAMP)
   fe+2 [extraorganism] + h+ [periplasm] -> h+ [cytosol] + fe+2 [cytosol]
   Genes: ACIAD_RS11450

72. transport of benzoate [extraorganism;periplasm](passive) (TRANS-RXNIM-5808)
   benzoate [extraorganism] <-> benzoate [periplasm]
   Genes: benP

73. transport of benzoate [periplasm;cytosol](secondary symport) reversible (TRANS-RXNIM-5805)
   h+ [periplasm] + benzoate [periplasm] <-> benzoate [cytosol] + h+ [cytosol]
   Genes: benK or ACIAD_RS08370

74. transport of benzoate [periplasm;cytosol](secondary symport) irreversible (TRANS-RXNIM-5803)
   h+ [periplasm] + benzoate [periplasm] -> benzoate [cytosol] + h+ [cytosol]
   Genes: benE or ACIAD_RS09125

75. transport of betaine [extraorganism;cytosol](secondary symport) (TRANS-RXN-29A)
   betaine [extraorganism] + h+ [periplasm] -> h+ [cytosol] + betaine [cytosol]
   Genes: ACIAD_RS15655 or ACIAD_RS04660

76. transport of suberate [extraorganism;cytosol](secondary symport) (TRANS-RXN-SUBERATE)
   suberate [extraorganism] + h+ [periplasm] <-> suberate [cytosol] + h+ [cytosol]
   Genes: ACIAD_RS07805

77. 3,4-dihydroxybenzoate periplasm-cytoplasm transport (TRANS-RXN-3,4-DIHYDROXYBENZOATE-PERIP)
   protocatechuate [periplasm] <-> protocatechuate [cytosol]
   Genes: pcaK or ACIAD_RS04520

78. transport of shikimate [extraorganism;periplasm](passive) (TRANS-RXN-SHIKIMATE)
   shikimate [extraorganism] <-> shikimate [periplasm]
   Genes: ACIAD_RS07905 or ACIAD_RS13475

79. transport of shikimate [periplasm;cytosol](secondary symport) (TRANS-RXN-27)
   shikimate [periplasm] + h+ [periplasm] -> h+ [cytosol] + shikimate [cytosol]
   Genes: shiA

80. transport of cis-hexadec-7-enoate [extraorganism;cytosol](secondary symport) (TRANS-RXN-C16:1(C7))
   cis-hexadec-7-enoate [extraorganism] + h+ [periplasm] <-> h+ [cytosol] + cis-hexadec-7-enoate [cytosol]
   Genes: ACIAD_RS03860 or ACIAD_RS06595 or ACIAD_RS12605 or ACIAD_RS15345

81. transport of caffeate [extraorganism;periplasm](passive) (TRANS-RXN-CAFFEATE)
   caffeate [extraorganism] <-> caffeate [periplasm]

82. transport of caffeate [periplasm;cytosol](secondary symport) (TRANS-RXN-CAFFEATE-PERIP)
   caffeate [periplasm] + h+ [periplasm] <-> caffeate [cytosol] + h+ [cytosol]
   Genes: pcaK

83. transport of 2-oxoglutarate [extraorganism;cytosol](passive) (TRANS-RXNIM-5794)
   2-oxoglutarate [extraorganism] <-> 2-oxoglutarate [cytosol]
   Genes: ACIAD_RS07575

84. transport of cis,cis-muconate [extraorganism;cytosol](secondary symport) (TRANS-RXNIM-5792)
   cis,cis-muconate [extraorganism] + h+ [periplasm] <-> cis,cis-muconate [cytosol] + h+ [cytosol]
   Genes: ACIAD_RS07750 or ACIAD_RS07805

85. transport of h2o [extraorganism;cytosol](passive) (TRANS-RXN-WATER)
   h2o [extraorganism] <-> h2o [cytosol]

86. transport of tricarballylate [extraorganism;cytosol](secondary symport) (TRANS-RXNIM-5923)
   h+ [periplasm] + tricarballylate [extraorganism] <-> h+ [cytosol] + tricarballylate [cytosol]
   Genes: tcuC

87. transport of thymidine [extraorganism;cytosol](secondary symport) (TRANS-RXN-THYMIDINE)
   h+ [periplasm] + thymidine [extraorganism] -> h+ [cytosol] + thymidine [cytosol]
   Genes: ACIAD_RS10920

88. transport of l-proline [extraorganism;cytosol](secondary symport) (TRANS-RXN-PRO)
   h+ [periplasm] + l-proline [extraorganism] -> l-proline [cytosol] + h+ [cytosol]
   Genes: ACIAD_RS05375

89. transport of fumarate [extraorganism;cytosol](secondary symport) (TRANS-RXN-FUM)
   fumarate [extraorganism] + h+ [periplasm] -> fumarate [cytosol] + h+ [cytosol]
   Genes: dctA or ACIAD_RS10205 or ACIAD_RS05475 or sstT

90. transport of 4-coumarate [extraorganism;cytosol](secondary symport) (TRANS-RXN-COUMARATE)
   4-coumarate [extraorganism] + h+ [periplasm] <-> 4-coumarate [cytosol] + h+ [cytosol]
   Genes: pcaK

91. transport of l-glutamate [extraorganism;cytosol](primary active atp) (ABC-13-RXN)
   l-glutamate [extraorganism] + h2o [cytosol] + atp [cytosol] -> phosphate [cytosol] + l-glutamate [cytosol] + adp [cytosol]
   Genes: ACIAD_RS09450 and ACIAD_RS09455 and ACIAD_RS09460 and ACIAD_RS09465

92. transport of d-glucarate [extraorganism;cytosol](passive) (TRANS-RXNIM-5876-BIS)
   d-glucarate [extraorganism] <-> d-glucarate [cytosol]
   Genes: ACIAD_RS00595

93. transport of l-glutamate [extraorganism;cytosol](secondary symport) (TRANS-RXN-122)
   l-glutamate [extraorganism] + na+ [extraorganism] -> l-glutamate [cytosol] + na+ [cytosol]
   Genes: gltS

94. transport of glutarate [extraorganism;cytosol](secondary symport) (TRANS-RXN-GLUTARATE)
   glutarate [extraorganism] + h+ [periplasm] <-> h+ [cytosol] + glutarate [cytosol]
   Genes: ACIAD_RS07805

95. transport of cytidine [extraorganism;cytosol](secondary symport) (TRANS-RXN-CYTIDINE)
   cytidine [extraorganism] + h+ [periplasm] -> h+ [cytosol] + cytidine [cytosol]
   Genes: ACIAD_RS10920

96. transport of gluconate [extraorganism;cytosol](passive) (TRANS-RXN-GLUCONATE)
   gluconate [extraorganism] -> gluconate [cytosol]

97. transport of l-alanine [extraorganism;cytosol](secondary symport) (TRANS-RXNIM-5847)
   l-alanine [extraorganism] + na+ [extraorganism] -> l-alanine [cytosol] + na+ [cytosol]
   Genes: ACIAD_RS03725

98. transport of 3-dehydro-shikimate [periplasm;cytosol](secondary symport) (TRANS-RXN-27-BIS)
   3-dehydro-shikimate [periplasm] + h+ [periplasm] -> 3-dehydro-shikimate [cytosol] + h+ [cytosol]
   Genes: shiA

99. transport of citrate [extraorganism;cytosol](secondary symport) (TRANS-RXN-201)
   citrate [extraorganism] + h+ [periplasm] -> citrate [cytosol] + h+ [cytosol]
   Genes: ACIAD_RS04950 or ACIAD_RS08890 or ACIAD_RS12715

100. transport of decanoate [extraorganism;cytosol](secondary symport) (TRANS-RXN-C10:0)
   decanoate [extraorganism] + h+ [periplasm] <-> h+ [cytosol] + decanoate [cytosol]
   Genes: ACIAD_RS03860 or ACIAD_RS06595 or ACIAD_RS12605 or ACIAD_RS15345

101. transport of so42- [extraorganism;cytosol](primary active atp) (ABC-70-RXN)
   so42- [extraorganism] + h2o [cytosol] + atp [cytosol] -> phosphate [cytosol] + so42- [cytosol] + adp [cytosol]
   Genes: (ACIAD_RS15240 or ACIAD_RS11785) and cysT and cysW and ACIAD_RS11805

102. transport of chlorogenate [extraorganism;periplasm](passive) (TRANS-RXN-CHLOROGENATE)
   chlorogenate [extraorganism] -> chlorogenate [periplasm]

103. transport of l-proline [extraorganism;cytosol](secondary symport) (TRANS-RXN-118)
   na+ [extraorganism] + l-proline [extraorganism] -> l-proline [cytosol] + na+ [cytosol]
   Genes: putP

104. transport of sebacate [extraorganism;cytosol](secondary symport) (TRANS-RXN-CPD-3623)
   sebacate [extraorganism] + h+ [periplasm] <-> h+ [cytosol] + sebacate [cytosol]
   Genes: ACIAD_RS07805

105. transport of l-aspartate [extraorganism;cytosol](primary active atp) (TRANS-RXNIM-5899)
   l-aspartate [extraorganism] + h2o [cytosol] + atp [cytosol] -> phosphate [cytosol] + l-aspartate [cytosol] + adp [cytosol]
   Genes: ACIAD_RS09450 and ACIAD_RS09455 and ACIAD_RS09460 and ACIAD_RS09465

106. transport of octane [extraorganism;cytosol](passive) (TRANS-RXN-CPD-148)
   octane [extraorganism] -> octane [cytosol]

107. transport of homoserine lactone [cytosol;extraorganism](secondary antiport) (TRANS-RXN-242A-BIS)
   homoserine lactone [cytosol] + h+ [periplasm] -> homoserine lactone [extraorganism] + h+ [cytosol]
   Genes: ACIAD_RS00805

108. transport of l-glutamate [extraorganism;cytosol](secondary symport) (TRANS-RXN-162)
   l-glutamate [extraorganism] + h+ [periplasm] -> h+ [cytosol] + l-glutamate [cytosol]
   Genes: ACIAD_RS06160 or ACIAD_RS01515 or gltP or ACIAD_RS14645

109. transport of d-methionine [extraorganism;cytosol](primary active atp) (TRANS-RXNIM-5753)
   d-methionine [extraorganism] + h2o [cytosol] + atp [cytosol] -> phosphate [cytosol] + d-methionine [cytosol] + adp [cytosol]
   Genes: ACIAD_RS09490 and ACIAD_RS09495 and ACIAD_RS09500 or ACIAD_RS11195 and ACIAD_RS11200 and ACIAD_RS11205

110. transport of h2o [extraorganism;periplasm](passive) (TRANS-RXN-WATER-PERIP)
   h2o [extraorganism] <-> h2o [periplasm]

111. transport of 4-hydroxybenzyl alcohol [extraorganism;cytosol](passive) (TRANS-RXN-4-HYDROXY-BENZYL-ALCOHOL)
   4-hydroxybenzyl alcohol [extraorganism] <-> 4-hydroxybenzyl alcohol [cytosol]

112. transport of l-methionine [extraorganism;cytosol](primary active atp) (TRANS-RXNIM-5742)
   l-methionine [extraorganism] + h2o [cytosol] + atp [cytosol] -> phosphate [cytosol] + l-methionine [cytosol] + adp [cytosol]
   Genes: ACIAD_RS11195 and ACIAD_RS11200 and ACIAD_RS11205

113. transport of l-aspartate [extraorganism;cytosol](secondary symport) (TRANS-RXN-L-ASPARTATE)
   l-aspartate [extraorganism] + h+ [periplasm] -> h+ [cytosol] + l-aspartate [cytosol]
   Genes: dctA or ACIAD_RS10205 or ACIAD_RS05475 or sstT

114. transport of 4-hydroxybenzylacetate [extraorganism;cytosol](passive) (TRANS-RXN-CPDIM-6115)
   4-hydroxybenzylacetate [extraorganism] <-> 4-hydroxybenzylacetate [cytosol]

115. transport of 3,4-dihydroxyphenylpropionate [extraorganism;cytosol](passive) (TRANS-RXN-CPDIM-6116)
   3,4-dihydroxyphenylpropionate [extraorganism] <-> 3,4-dihydroxyphenylpropionate [cytosol]

116. transport of ethylsalicylate [extraorganism;cytosol](passive) (TRANS-RXN-CPDIM-6112)
   ethylsalicylate [extraorganism] <-> ethylsalicylate [cytosol]

117. transport of nicotinamide nucleotide [extraorganism;cytosol](passive) (TRANS-RXN-NMN)
   nicotinamide nucleotide [extraorganism] -> nicotinamide nucleotide [cytosol]
   Genes: pnuC

118. transport of 4-aminobutyrate [extraorganism;cytosol](secondary symport) (TRANS-RXN-57)
   4-aminobutyrate [extraorganism] + h+ [periplasm] -> h+ [cytosol] + 4-aminobutyrate [cytosol]
   Genes: ACIAD_RS15600

119. transport of 4-guanidinobutanoate [extraorganism;cytosol](passive) (TRANS-RXN-CPD-592)
   4-guanidinobutanoate [extraorganism] <-> 4-guanidinobutanoate [cytosol]

120. transport of cis-octadec-9-enoate [extraorganism;cytosol](secondary symport) (TRANS-RXN-C18:1(C9))
   cis-octadec-9-enoate [extraorganism] + h+ [periplasm] <-> h+ [cytosol] + cis-octadec-9-enoate [cytosol]
   Genes: ACIAD_RS03860 or ACIAD_RS06595 or ACIAD_RS12605 or ACIAD_RS15345

121. transport of salicylacetate [extraorganism;cytosol](passive) (TRANS-RXN-CPDIM-6114)
   salicylacetate [extraorganism] <-> salicylacetate [cytosol]

122. transport of adipate [extraorganism;cytosol](secondary symport) (TRANS-RXN-ADIPATE)
   adipate [extraorganism] + h+ [periplasm] <-> h+ [cytosol] + adipate [cytosol]
   Genes: ACIAD_RS07805

123. transport of vanillate [extraorganism;cytosol](secondary symport) (TRANS-RXNIM-5837)
   vanillate [extraorganism] + h+ [periplasm] <-> vanillate [cytosol] + h+ [cytosol]
   Genes: ACIAD_RS04520

124. transport of deoxycytidine [extraorganism;cytosol](secondary symport) (TRANS-RXN-DEOXYCYTIDINE)
   deoxycytidine [extraorganism] + h+ [periplasm] -> h+ [cytosol] + deoxycytidine [cytosol]
   Genes: ACIAD_RS10920

125. transport of d-lactate [extraorganism;cytosol](secondary symport) (TRANS-RXN-104-BIS)
   d-lactate [extraorganism] + h+ [periplasm] <-> d-lactate [cytosol] + h+ [cytosol]
   Genes: lldP

126. transport of coniferyl aldehyde [extraorganism;cytosol](secondary symport) (TRANS-RXN-CONIFERYL-ALDEHYDE)
   coniferyl aldehyde [extraorganism] + h+ [periplasm] <-> h+ [cytosol] + coniferyl aldehyde [cytosol]
   Genes: pcaK

127. transport of so42- [extraorganism;cytosol](secondary symport) (TRANS-RXN-151)
   so42- [extraorganism] + h+ [periplasm] -> h+ [cytosol] + so42- [cytosol]
   Genes: ACIAD_RS15315 or ACIAD_RS05715

128. transport of butanoate [extraorganism;cytosol](passive) (TRANS-RXN-BUTYRIC_ACID)
   butanoate [extraorganism] -> butanoate [cytosol]

129. transport of so3-2 [cytosol;extraorganism](passive) (TRANS-RXN-SO3-OUT)
   so3-2 [cytosol] -> so3-2 [extraorganism]

130. transport of d-galactarate [extraorganism;cytosol](passive) (TRANS-RXNIM-5876)
   d-galactarate [extraorganism] <-> d-galactarate [cytosol]
   Genes: ACIAD_RS00595

131. transport of xanthine [extraorganism;cytosol](secondary symport) (TRANS-RXNIM-5874)
   xanthine [extraorganism] + h+ [periplasm] -> xanthine [cytosol] + h+ [cytosol]
   Genes: rutG or ACIAD_RS00635 or ACIAD_RS03220 or ACIAD_RS03495 or ACIAD_RS05725

132. transport of nh4+ [extraorganism;cytosol](passive) (TRANS-RXNIM-5720)
   nh4+ [extraorganism] <-> nh4+ [cytosol]
   Genes: ACIAD_RS13360 or ACIAD_RS01155 or ACIAD_RS11505

133. transport of uridine [extraorganism;cytosol](secondary symport) (TRANS-RXN-URIDINE)
   uridine [extraorganism] + h+ [periplasm] -> h+ [cytosol] + uridine [cytosol]
   Genes: ACIAD_RS10920

134. transport of tetradecanoate [extraorganism;cytosol](secondary symport) (TRANS-RXN-C14:0)
   tetradecanoate [extraorganism] + h+ [periplasm] <-> h+ [cytosol] + tetradecanoate [cytosol]
   Genes: ACIAD_RS03860 or ACIAD_RS06595 or ACIAD_RS12605 or ACIAD_RS15345

135. transport of choline [extraorganism;cytosol](secondary symport) (TRANS-RXN-99)
   h+ [periplasm] + choline [extraorganism] -> h+ [cytosol] + choline [cytosol]
   Genes: ACIAD_RS04660 or ACIAD_RS04665 or ACIAD_RS15655

136. transport of malate [extraorganism;cytosol](secondary symport) DAACS family (TRANS-RXN-MAL-DAACS)
   malate [extraorganism] + h+ [periplasm] -> malate [cytosol] + h+ [cytosol]
   Genes: dctA or ACIAD_RS10205 or ACIAD_RS05475 or sstT

137. transport of fructose [extraorganism;cytosol](secondary antiport) (TRANS-RXNIM-5901)
   phosphoenolpyruvate [cytosol] + fructose [extraorganism] -> pyruvate [cytosol] + fructose-1-phosphate [cytosol]
   Genes: ACIAD1990 and ACIAD_RS09175 and ACIAD_RS13825

138. transport of purine [extraorganism;cytosol](secondary symport) (TRANS-RXNIM-5736-BIS)
   purine [extraorganism] + h+ [periplasm] -> h+ [cytosol] + purine [cytosol]
   Genes: ACIAD_RS11540

139. transport of inosine [extraorganism;cytosol](secondary symport) (TRANS-RXN-INOSINE)
   inosine [extraorganism] + h+ [periplasm] <-> inosine [cytosol] + h+ [cytosol]
   Genes: ACIAD_RS10920

140. transport of urea [extraorganism;cytosol](passive) (TRANS-RXN-UREA)
   urea [extraorganism] <-> urea [cytosol]

141. transport of l-arginine [extraorganism;cytosol](secondary symport) (TRANS-RXNIM-5812)
   l-arginine [extraorganism] + h+ [periplasm] -> h+ [cytosol] + l-arginine [cytosol]
   Genes: ACIAD_RS06545

142. transport of l-arginine [cytosol;extraorganism](secondary antiport) (TRANS-RXNIM-5839-BIS)
   l-arginine [cytosol] + h+ [periplasm] -> h+ [cytosol] + l-arginine [extraorganism]
   Genes: ACIAD_RS04455

143. transport of glycolate [extraorganism;cytosol](secondary symport) (TRANS-RXN-105)
   glycolate [extraorganism] + h+ [periplasm] <-> h+ [cytosol] + glycolate [cytosol]
   Genes: lldP

144. transport of glycolate [cytosol;extraorganism](passive) (TRANS-RXN-GLYCOLLATE-OUT)
   glycolate [cytosol] -> glycolate [extraorganism]

145. transport of formate [cytosol;extraorganism](passive) (TRANS-RXN-1)
   formate [cytosol] -> formate [extraorganism]
   Genes: ACIAD_RS08300 or ACIAD_RS16255

146. transport of formate [extraorganism;cytosol](secondary symport) (TRANS-RXN-FORMATE)
   h+ [periplasm] + formate [extraorganism] <-> formate [cytosol] + h+ [cytosol]
   Genes: ACIAD_RS09635

147. transport of l-lysine [extraorganism;cytosol](secondary symport) (TRANS-RXN-58)
   l-lysine [extraorganism] + h+ [periplasm] -> h+ [cytosol] + l-lysine [cytosol]
   Genes: ACIAD_RS03210

148. transport of l-lysine [cytosol;extraorganism](secondary antiport) (TRANS-RXNIM-5839)
   l-lysine [cytosol] + h+ [periplasm] -> l-lysine [extraorganism] + h+ [cytosol]
   Genes: ACIAD_RS04455

Genes: ACIAD_RS11100, cyoC, cyoB, cyoA, ACIAD_RS03860, ACIAD_RS06595, ACIAD_RS12605, ACIAD_RS15345, ACIAD_RS10920, pcaK, ACIAD_RS06545, ACIAD_RS00175, ssuC, ACIAD_RS00190, ACIAD_RS00195, ACIAD_RS07020, ACIAD_RS07025, ACIAD_RS07030, ACIAD_RS07035, ACIAD_RS07275, ACIAD_RS07280, ACIAD_RS07310, ACIAD_RS07350, benK, ACIAD_RS08370, ACIAD_RS00805, ACIAD_RS14340, ACIAD_RS13475, ACIAD_RS07905, ACIAD_RS08815, ACIAD_RS06765, ACIAD_RS06775, ACIAD_RS06770, ACIAD_RS06180, ACIAD_RS13410, ACIAD_RS05580, pstC, pstA, pstB, gltP, ACIAD_RS02475, eat, ACIAD_RS00550, ACIAD_RS12105, ACIAD_RS12940, ACIAD_RS10475, cydB, ACIAD_RS16450, madL, madM, ACIAD_RS10205, ACIAD_RS08805, ACIAD_RS11400, lldP, ACIAD_RS16405, rutG, ACIAD_RS00635, ACIAD_RS03220, ACIAD_RS03495, ACIAD_RS05725, ACIAD_RS08300, ACIAD_RS16255, ACIAD_RS00130, tcuC, feoB, ACIAD_RS06790, ACIAD_RS02410, ACIAD_RS03480, ACIAD_RS13455, proP, ACIAD_RS04780, ACIAD_RS11540, ACIAD_RS14700, mlaD, mlaE, ACIAD_RS14715, ACIAD_RS07805, ACIAD_RS11450, ACIAD_RS03260, ACIAD_RS13355, benE, ACIAD_RS09125, benP, ACIAD_RS15655, ACIAD_RS04660, ACIAD_RS04520, ACIAD_RS07575, ACIAD_RS07750, ACIAD_RS05375, dctA, ACIAD_RS05475, sstT, ACIAD_RS09450, ACIAD_RS09455, ACIAD_RS09460, ACIAD_RS09465, ACIAD_RS00595, gltS, ACIAD_RS03725, shiA, ACIAD_RS04950, ACIAD_RS08890, ACIAD_RS12715, ACIAD_RS15240, ACIAD_RS11785, cysT, cysW, ACIAD_RS11805, putP, ACIAD_RS06160, ACIAD_RS01515, ACIAD_RS14645, ACIAD_RS09490, ACIAD_RS09495, ACIAD_RS09500, ACIAD_RS11195, ACIAD_RS11200, ACIAD_RS11205, ACIAD_RS03210, ACIAD_RS09635, pnuC, ACIAD_RS15600, ACIAD_RS04455, ACIAD_RS15315, ACIAD_RS05715, ACIAD_RS13360, ACIAD_RS01155, ACIAD_RS11505, ACIAD_RS04665, ACIAD1990, ACIAD_RS09175, ACIAD_RS13825